bin_010 (David-Lee86/min-com-choc): heme b biosynthesis I (aerobic)
Organism: an organism or community that the file does not name
4 reactions and 3 genes.

reaction | equation | compartment | EC | gene rule | PMID
UROGENDECARBOX-RXN: Uroporphyrinogen-III carboxy-lyase | uroporphyrinogen-III + 4 H+ → coproporphyrinogen III + 4 CO2 | cytosol | - | bin_010_contig14_96548_97627_+ | -
RXN0-1461: Coproporphyrinogen:oxygen oxidoreductase(decarboxylating) | coproporphyrinogen III + dioxygen + 2 H+ → protoporphyrinogen IX + 2 CO2 + 2 H2O | cytosol | - | bin_010_contig13_304358_305320_- | -
PROTOPORGENOXI-RXN: Protoporphyrinogen-IX:oxygen oxidoreductase | protoporphyrinogen IX + 3 dioxygen → protoporphyrin IX + 3 hydrogen peroxide | cytosol | - | - | -
PROTOHEMEFERROCHELAT-RXN: Protoporphyrin ferro-lyase | protoporphyrin IX + Fe2+ → protoheme + 2 H+ | cytosol | - | bin_010_contig14_242778_243815_+ | -

Genes: bin_010_contig13_304358_305320_-, bin_010_contig14_96548_97627_+, bin_010_contig14_242778_243815_+